One subsystem of 1091045.3 (emmamglass/PATHGENN), a genome-scale metabolic model of Cutibacterium acnes subsp. defendens ATCC 11828: 15 reactions and 11 genes.
The model file names no subsystems; reactions are grouped by the subsystem or pathway that their identifiers have in BiGG, VMH, KEGG or MetaCyc, so a group may be only a fragment of its pathway.
Gene identifiers with a prefix, such as pad:TIIST44_07050, appear to be sequence matches in KEGG and can belong to other species.

1. Methylmalonate-Semialdehyde Dehydrogenase (Acylating), EC 1.2.1.27
   (2S)-2-methyl-3-oxopropanoate + NAD + CoA <=> NADH + CO2 + Propionyl-CoA  (cytosol)
   Genes: pad:TIIST44_07050

2. Propionyl-Coa Carboxylase, EC 6.4.1.3
   ATP + Propionyl-CoA + H2CO3 => D-methylmalonyl-CoA + ADP + Phosphate + H+  (cytosol)
   Genes: pac:PPA1719 or pad:TIIST44_01355

3. Methylmalonyl-Coa Epimerase, EC 5.1.99.1
   L-methylmalonyl-CoA <=> D-methylmalonyl-CoA  (cytosol)
   Genes: pak:HMPREF0675_4166

4. (S)-Methylmalonate semialdehyde:NAD+ oxidoreductase, EC 1.2.1.3
   H2O + NAD + 3-Oxo-2-methylpropanoate <=> Methylmalonate + NADH + 2 H+  (cytosol)
   Genes: sld:T261_0279

5. (R)-Methylmalonyl-Coa Coa-Carbonylmutase, EC 5.4.99.2
   L-methylmalonyl-CoA <=> Succinyl-CoA  (cytosol)
   Genes: pad:TIIST44_11475 or pad:TIIST44_11480

6. (S)-3-Hydroxyisobutyryl-CoA hydro-lyase, EC 4.2.1.17
   Methacrylyl-CoA + H2O <=> (S)-3-Hydroxyisobutyryl-CoA  (cytosol)
   Genes: pad:TIIST44_02280 or dex:HWD60_13890

7. Enoyl-Coa Hydratase, 3-Hydroxyisovaleryl-Coa Forming, EC 4.2.1.17
   Dimethylacryloyl-CoA + H2O <=> 3-Hydroxyisovaleryl-CoA  (cytosol)
   Genes: pad:TIIST44_02280 or dex:HWD60_13890

8. Unsaturated Acyl-Coa Hydratase, EC 4.2.1.17
   2-methyl-3-hydroxy-butyryl-CoA <=> Tiglyl-CoA + H2O  (cytosol)
   Genes: pad:TIIST44_02280 or dex:HWD60_13890

9. Valine Transaminase, EC 2.6.1.42, 2.6.1.6
   L-Valine + 2-Oxoglutarate <=> L-Glutamate + 3-Methyl-2-oxobutanoate  (cytosol)
   Genes: pad:TIIST44_07690

10. Isoleucine Transaminase, EC 2.6.1.42
   L-Isoleucine + 2-Oxoglutarate <=> L-Glutamate + 3MOP  (cytosol)
   Genes: pad:TIIST44_07690

11. BRANCHED-CHAINAMINOTRANSFERLEU-RXN, EC 2.6.1.42, 2.6.1.6, 2.6.1.67
   L-Leucine + 2-Oxoglutarate <=> L-Glutamate + 4MOP  (cytosol)
   Genes: pad:TIIST44_07690

12. 3-methyl-2-oxobutanoate dehydrogenase, 4-Methyl-2-oxopentanoate transforming, EC 1.2.4.4
   4MOP + TPP + H+ <=> 3-Methyl-1-hydroxybutyl-TPP + CO2  (cytosol)
   Genes: sta:STHERM_c19760

13. 3-methyl-2-oxobutanoate dehydrogenase, 3-Methyl-2-oxopentanoate transforming, EC 1.2.4.4
   3MOP + TPP + H+ <=> 2-Methyl-1-hydroxybutyl-TPP + CO2  (cytosol)
   Genes: sta:STHERM_c19760

14. 3-methyl-2-oxobutanoate dehydrogenase, EC 1.2.4.4
   TPP + H+ + 3-Methyl-2-oxobutanoate <=> CO2 + 2-Methyl-1-hydroxypropyl-TPP  (cytosol)
   Genes: sta:STHERM_c19760

15. 3-methyl-2-oxobutanoate dehydrogenase, 2-Methyl-1-hydroxypropyl-ThPP transforming, EC 1.2.4.4
   2-Methyl-1-hydroxypropyl-TPP + Lipoamide <=> TPP + S-(2-Methylpropionyl)-dihydrolipoamide  (cytosol)
   Genes: sta:STHERM_c19760

Subsystem: Valine, leucine and isoleucine degradation